One subsystem of AGORA2 Escherichia coli EC1866, a genome-scale metabolic model of Escherichia coli EC1866, version 2.01: 12 reactions and 25 genes.

1. D-Glutamate hydro-lyase (cyclizing)
   D-Glutamate ⇌ 5-Oxo-D-proline + H2O  (cytosol)
   Genes: ECEC1866_RS10225

2. glutamate racemase, EC 5.1.1.3
   D-Glutamate ⇌ L-glutamate  (cytosol)
   Genes: 1005551.3.4736.peg

3. 4-aminobutyrate transaminase, EC 2.6.1.19
   4-Aminobutanoate + 2-Oxoglutarate ⇌ L-glutamate + Succinic semialdehyde  (cytosol)
   Genes: ECEC1866_RS17830 or ECEC1866_RS10030

4. L-Alanine Transaminase, EC 2.6.1.2
   2-Oxoglutarate + L-alanine ⇌ L-glutamate + Pyruvate  (cytosol)
   Genes: 1005551.3.2795.peg

5. ATP:L-glutamate 1-phosphotransferase
   ATP + L-glutamate + H+ ⇌ ADP + L-Glutamyl 1-phosphate  (cytosol)
   Genes: WP_001301560.1 or ECEC1866_RS08670

6. Glutamine Synthetase, EC 6.3.1.2
   ATP + L-glutamate + Ammonium → ADP + L-glutamine + H+ + phosphate  (cytosol)
   Genes: 1005551.3.4620_18.peg

7. glutaminase, EC 1.4.1.13, 1.4.7.1, 3.5.1.2, 3.5.1.38, 4.3.3.6, 6.3.4.2, 6.3.5.2, 6.3.5.4, 6.3.5.5
   L-glutamine + H2O → L-glutamate + Ammonium  (cytosol)
   Genes: 1005551.3.1768.peg or 1005551.3.355.peg

8. Glutamate Decarboxylase, EC 4.1.1.15
   L-glutamate + H+ → 4-Aminobutanoate + CO2  (cytosol)
   Genes: (WP_000372230.1 or ECEC1866_RS17130 or WP_000358919.1 or ECEC1866_RS05770 or ECEC1866_RS05765 or ECEC1866_RS17140) or (WP_001295380.1 or WP_000978640.1)

9. L-Glutamate:NADP+ oxidoreductase (transaminating), EC 1.4.1.13
   2 L-glutamate + NADP+ ⇌ 2-Oxoglutarate + L-glutamine + H+ + NADPH  (cytosol)
   Genes: ECEC1866_RS07260 and (ECEC1866_RS07255 or ECEC1866_RS10170)

10. glutamate synthase (NADH2), EC 1.4.1.13
   2-Oxoglutarate + L-glutamine + H+ + NADH → 2 L-glutamate + NAD+  (cytosol)
   Genes: 1005551.3.3512_2.peg or 1005551.3.3856_1.peg or 1005551.3.3857_2.peg

11. 1-pyrroline-5-carboxylate dehydrogenase, EC 1.5.1.12
   1-Pyrroline-5-carboxylate + 2 H2O + NAD+ → L-glutamate + H+ + NADH  (cytosol)
   Genes: ECEC1866_RS20575

12. 1-pyrroline-5-carboxylate dehydrogenase, EC 1.5.1.12
   L-Glutamate 5-semialdehyde + H2O + NAD+ → L-glutamate + 2 H+ + NADH  (cytosol)
   Genes: ECEC1866_RS20575

Genes: ECEC1866_RS17830, ECEC1866_RS10030, 1005551.3.2795.peg, WP_001301560.1, ECEC1866_RS08670, 1005551.3.4620_18.peg, WP_000372230.1, ECEC1866_RS17130, WP_000358919.1, ECEC1866_RS05770, ECEC1866_RS05765, ECEC1866_RS17140, WP_001295380.1, WP_000978640.1, ECEC1866_RS10225, 1005551.3.1768.peg, 1005551.3.355.peg, ECEC1866_RS07260, ECEC1866_RS07255, ECEC1866_RS10170, 1005551.3.4736.peg, 1005551.3.3512_2.peg, 1005551.3.3856_1.peg, 1005551.3.3857_2.peg, ECEC1866_RS20575

Subsystem: Glutamate metabolism